Path2Models BMID000000142725: Xylene degradation
Organism: Haloferax mediterranei (strain ATCC 33500 / DSM 1411 / JCM 8866 / NBRC 14739 / NCIMB 2177 / R-4)
3 reactions and 1 gene.
The model assigns no subsystems; reactions are grouped by the KEGG pathway of their KEGG reaction, so a group may be only a fragment of its pathway. Arrows are two-way because the pipeline did not curate directions.

1. 4-Methylbenzyl alcohol:NAD+ oxidoreductase, EC 1.1.1.90
   H(+) + NADH(2-) + p-tolualdehyde <=> 4-methylbenzyl alcohol + NAD(+)  (intracellular)
   Genes: HFX_RS16410 [HFX_5205]

2. R05347, EC 1.1.1.90
   H(+) + NADH(2-) + m-tolualdehyde <=> 3-methylbenzyl alcohol + NAD(+)  (intracellular)
   Genes: HFX_RS16410 [HFX_5205]

3. R05348, EC 1.1.1.90
   H(+) + NADH(2-) + o-tolualdehyde <=> 2-Methylbenzyl alcohol + NAD(+)  (intracellular)
   Genes: HFX_RS16410 [HFX_5205]